Transport reactions in Homo sapiens (part 14 of 21)
Subsystem of blankName (saracardoso/Metabolic_Models), a genome-scale metabolic model of Homo sapiens. It holds 4034 reactions and 586 genes.

2603. Hydroxymethylglutaryl Coenzyme A Reversible Peroxisomal Transport
   HMG-CoA [cytosol] => HMG-CoA [peroxisome]
   Evidence: PMID 14713247 Closed in the default model.

2604. H Transporter, Endoplasmic Reticulum
   H+ [cytosol] => H+ [endoplasmic reticulum] Closed in the default model.

2605. H Transporter, Peroxisome
   H+ [cytosol] => H+ [peroxisome] Closed in the default model.

2606. Lactose Transport from Golgi to Extracellular (Via Vesicle), EC 1.14.13.9
   lactose [Golgi apparatus] => lactose [extracellular] Closed in the default model.

2607. Transport of Lipoate  via Sodium Symport
   ATP [cytosol] + H2O [cytosol] + lipoic acid [extracellular] + Na+ [extracellular] => ADP [cytosol] + H+ [cytosol] + lipoic acid [cytosol] + Na+ [cytosol] + Pi [cytosol]
   Genes: SLC5A6
   Evidence: PMID 10329687, 10334869, 12646417, 15561972, 9516450

2608. Lysophosphatidylcholine Transport
   2-lysolecithin pool [extracellular] <=> 2-lysolecithin pool [cytosol]
   Evidence: PMID 9430701

2609. Monoacylglycerol 2 Transport, EC 1.2.1.5
   1-acylglycerol-3P pool [extracellular] <=> 1-acylglycerol-3P pool [cytosol]
   Evidence: PMID 10344773

2610. Sodium Transport (Uniport)
   Na+ [extracellular] => Na+ [cytosol]
   Genes: SLC5A1 or SLC5A5 or SLC5A3
   Evidence: PMID 10893432, 11024018, 11034615, 12679487, 12748858, 1372904, 15546855, 2490366, 7537337, 7789985, 8063771, 8559252, 8806637, 9341168 Closed in the default model.

2611. Sodium/Ammonium Proton Antiporter
   Na+ [cytosol] + NH4+ [extracellular] => Na+ [extracellular] + NH4+ [cytosol]
   Genes: SLC9A3 or SLC9A1 or SLC9A2
   Evidence: PMID 10444453, 12845533, 2536298, 2581505, 7631746, 8199403, 8595899 Closed in the default model.

2612. Transport of Ammonium ion via Proton Antiport, EC 2.7.4.6
   H+ [extracellular] + NH4+ [cytosol] <=> H+ [cytosol] + NH4+ [extracellular]
   Genes: RHAG or RHBG
   Evidence: PMID 10444453, 11024028, 12920597, 1417776, 14966114, 15284342, 8595899

2613. Fatty Acid Intracellular Transport
   octanoyl-CoA [cytosol] <=> octanoyl-CoA [peroxisome]

2614. Oxalate Transport Out of Peroxisome, EC 4.1.1.23
   oxalate [peroxisome] => oxalate [cytosol]
   Evidence: PMID 15240345 Closed in the default model.

2615. Phosphatidate Transport, Nuclear
   phosphatidate-LD-TAG pool [cytosol] => phosphatidate-LD-TAG pool [nucleus] Closed in the default model.

2616. Phosphatidylcholine Flippase, EC 3.6.3.1
   ATP [cytosol] + H2O [cytosol] + PC-LD pool [mitochondria] => ADP [cytosol] + H+ [cytosol] + PC-LD pool [cytosol] + Pi [cytosol]
   Genes: ATP10A
   Evidence: PMID 10856717, 11353404

2617. MAR00476
   ATP [cytosol] + H2O [cytosol] + PC-LD pool [cytosol] => ADP [cytosol] + H+ [cytosol] + PC-LD pool [extracellular] + Pi [cytosol]
   Genes: ABCB4 or ABCA1
   Evidence: PMID 16858612 Closed in the default model.

2618. MAR00734
   PC-LD pool [cytosol] => PC-LD pool [Golgi apparatus] Closed in the default model.

2619. Transport of Phosphatidylcholine
   PC-LD pool [cytosol] => PC-LD pool [extracellular] Closed in the default model.

2620. Phosphatidylcholine Scramblase
   PC-LD pool [cytosol] => PC-LD pool [nucleus] Closed in the default model.

2621. Fatty Acid Transport via Diffusion, EC 1.14.99.1
   Phytanate [extracellular] <=> Phytanate [cytosol]

2622. Phosphate Transport, Endoplasmic Reticulum
   Pi [endoplasmic reticulum] <=> Pi [cytosol]
   Genes: SLC37A4
   Evidence: PMID 11879177

2623. Phosphate Transporter, Peroxisome, EC 2.4.1.198
   Pi [cytosol] <=> Pi [peroxisome]

2624. Transport of Pristanal, Peroxisomal
   2(S)-pristanal [peroxisome] <=> 2(S)-pristanal [cytosol]

2625. Transport of Pristanic Acid, Peroxisomal, EC 1.13.11.27
   pristanic acid [peroxisome] => pristanic acid [cytosol] Closed in the default model.

2626. Transport (ATP-Dependent) into Extracellular Space
   ATP [cytosol] + H2O [cytosol] + pristanic acid [cytosol] => ADP [cytosol] + H+ [cytosol] + Pi [cytosol] + pristanic acid [extracellular]
   Evidence: PMID 9831619, 5555776, 23104810

2627. Fatty Acid Retinol Efflux
   retinyl-ester [cytosol] => retinyl-ester [extracellular]
   Evidence: PMID 1503811

2628. Fatty Acid Retinol Efflux (9-Cis)
   Fatty Acid 9-Cis-Retinol [cytosol] => Fatty Acid 9-Cis-Retinol [extracellular]
   Evidence: PMID 1503811 Closed in the default model.

2629. Ser/Thr Transport (from Golgi to Lysosome)
   Protein-Linked Serine Or Threonine Residue (O-Glycosylation Site) [Golgi apparatus] => Protein-Linked Serine Or Threonine Residue (O-Glycosylation Site) [lysosome]
   Evidence: PMID 10811962, 11161786 Closed in the default model.

2630. Bile Acid Intracellular Transport, EC 3.2.1.26
   taurocholate [peroxisome] => taurocholate [cytosol] Closed in the default model.

2631. Bile Acid Intracellular Transport
   taurochenodeoxycholate [peroxisome] => taurochenodeoxycholate [cytosol] Closed in the default model.

2632. Thiamine Diphosphate Transport in via Anion Antiport, Mitochondria
   2 H2O [mitochondria] + thiamin-PP [cytosol] => 2 H2O [cytosol] + thiamin-PP [mitochondria]
   Evidence: PMID 12014993 Closed in the default model.

2633. Thiamine Triphosphate Transport in via Anion Antiport
   3 H2O [extracellular] + thiamin-PPP [cytosol] => 3 H2O [cytosol] + thiamin-PPP [extracellular]
   Genes: SLC19A1
   Evidence: PMID 10542220, 14770311

2634. Fatty Acid Intracellular Transport
   (5Z,8Z,11Z,14Z,17Z)-eicosapentaenoyl-CoA [cytosol] => (5Z,8Z,11Z,14Z,17Z)-eicosapentaenoyl-CoA [peroxisome] Closed in the default model.

2635. 27 Hydroxy Cholesterol Transport
   26-hydroxycholesterol [endoplasmic reticulum] => 26-hydroxycholesterol [mitochondria] Closed in the default model.

2636. Transport of 26-Hydroxycholesterol, Intracellular
   26-hydroxycholesterol [mitochondria] => 26-hydroxycholesterol [cytosol] Closed in the default model.

2637. Transport of 26-Hydroxycholesterol, Extracellular Space, within Lipoproteins
   26-hydroxycholesterol [cytosol] => 26-hydroxycholesterol [extracellular]
   Evidence: PMID 10998465

2638. 24 Trihydroxy Cholesterol Transport, EC 6.2.1.7
   cholest-5-ene-3beta,7alpha,24(S)-triol [endoplasmic reticulum] => cholest-5-ene-3beta,7alpha,24(S)-triol [cytosol] Closed in the default model.

2639. 24 Trihydroxy Cholesterol Transport, EC 6.2.1.7
   cholest-5-ene-3beta,7alpha,24(S)-triol [cytosol] => cholest-5-ene-3beta,7alpha,24(S)-triol [extracellular] Closed in the default model.

2640. 25 Trihydroxy Cholesterol Transport, EC 6.2.1.7
   cholest-5-ene-3beta,7alpha,25-triol [endoplasmic reticulum] => cholest-5-ene-3beta,7alpha,25-triol [cytosol] Closed in the default model.

2641. 25 Trihydroxy Cholesterol Transport, EC 6.2.1.7
   cholest-5-ene-3beta,7alpha,25-triol [cytosol] => cholest-5-ene-3beta,7alpha,25-triol [extracellular] Closed in the default model.

2642. 27 Trihydroxy Cholesterol Transport
   cholest-5-ene-3beta,7alpha,27-triol [endoplasmic reticulum] => cholest-5-ene-3beta,7alpha,27-triol [cytosol] Closed in the default model.

2643. 27 Trihydroxy Cholesterol Transport
   cholest-5-ene-3beta,7alpha,27-triol [cytosol] => cholest-5-ene-3beta,7alpha,27-triol [extracellular] Closed in the default model.

2644. Transport Reaction
   arachidonate [lysosome] => arachidonate [endoplasmic reticulum]
   Evidence: PMID 11023036, 12739169, 12856180, 12883891, 1554704, 18021224, 4553030, 793184, 8725559, 8781017

2645. Transport Reaction
   palmitate [lysosome] => palmitate [endoplasmic reticulum]
   Evidence: PMID 11023036, 12739169, 12856180, 12883891, 1554704, 18021224, 4553030, 793184, 8725559, 8781017 Closed in the default model.

2646. Solute Carrier Family 27 (Fatty Acid Transporter), Member 5 Tcdb:4.C.1.1.5 Tcdb:4.C.1.1.8
   stearidonic acid [lysosome] => stearidonic acid [endoplasmic reticulum]
   Genes: SLC27A5
   Evidence: PMID 11023036, 12739169, 12856180, 12883891, 1554704, 18021224, 4553030, 793184, 8725559, 8781017

2647. Vesicular Transport
   linoleate [lysosome] => linoleate [endoplasmic reticulum]
   Evidence: PMID 11023036, 12739169, 12856180, 12883891, 1554704, 18021224, 4553030, 793184, 8725559, 8781017

2648. Postulated Transport Reaction
   choloyl-CoA [endoplasmic reticulum] <=> choloyl-CoA [cytosol]
   Evidence: PMID 10884298, 6469982

2649. MAR01656
   choloyl-CoA [cytosol] <=> choloyl-CoA [peroxisome]
   Evidence: PMID 10884298, 6469982

2650. MAR07758
   choloyl-CoA [cytosol] + H+ [inner mitochondria] => choloyl-CoA [mitochondria] + H+ [mitochondria]
   Genes: DBI

2651. Postulated Transport Reaction
   25(R)DHCA-CoA [endoplasmic reticulum] + ATP [endoplasmic reticulum] + H2O [endoplasmic reticulum] => 25(R)DHCA-CoA [peroxisome] + ADP [endoplasmic reticulum] + H+ [endoplasmic reticulum] + Pi [endoplasmic reticulum]
   Evidence: PMID 12543708, 17034878 Closed in the default model.

2652. Vesicular Transport
   ATP [peroxisome] + H2O [peroxisome] + taurocholate [peroxisome] => ADP [peroxisome] + H+ [peroxisome] + Pi [peroxisome] + taurocholate [extracellular]
   Evidence: PMID 12663868, 14716480, 15209530, 15297262, 1599411, 17416343, 9068608 Closed in the default model.

2653. Vesicular Transport
   ATP [peroxisome] + H2O [peroxisome] + taurochenodeoxycholate [peroxisome] => ADP [peroxisome] + H+ [peroxisome] + Pi [peroxisome] + taurochenodeoxycholate [extracellular]
   Evidence: PMID 15297262, 17416343 Closed in the default model.

2654. Vesicular Transport, EC 3.1.1.13
   gamma-linolenate [lysosome] => gamma-linolenate [endoplasmic reticulum]
   Evidence: PMID 11023036, 12739169, 12856180, 12883891, 1554704, 18021224, 4553030, 793184, 8725559, 8781017 Closed in the default model.

2655. Vesicular Transport, EC 3.1.1.13
   oleate [lysosome] => oleate [endoplasmic reticulum]
   Evidence: PMID 11023036, 12739169, 12856180, 12883891, 1554704, 18021224, 4553030, 793184, 8725559, 8781017 Closed in the default model.

2656. Vesicular Transport, EC 3.1.1.13
   palmitolate [lysosome] => palmitolate [endoplasmic reticulum]
   Evidence: PMID 11023036, 12739169, 12856180, 12883891, 1554704, 18021224, 4553030, 793184, 8725559, 8781017 Closed in the default model.

2657. Vesicular Transport
   linolenate [lysosome] => linolenate [endoplasmic reticulum]
   Evidence: PMID 11023036, 12739169, 12856180, 12883891, 1554704, 18021224, 4553030, 793184, 8725559, 8781017 Closed in the default model.

2658. Vesicular Transport
   dihomo-gamma-linolenate [lysosome] => dihomo-gamma-linolenate [endoplasmic reticulum]
   Evidence: PMID 11023036, 12739169, 12856180, 12883891, 1554704, 18021224, 4553030, 793184, 8725559, 8781017

2659. Free Diffusion, EC 4.2.1.1
   formaldehyde [extracellular] <=> formaldehyde [cytosol]
   Evidence: PMID 10938543, 11493685, 12713833, 12747791, 14640555, 17259996, 17504134, 17826101, 7011879, 7672338

2660. MAR08532
   formaldehyde [cytosol] => formaldehyde [mitochondria] Closed in the default model.

2661. MAR03867
   formaldehyde [cytosol] => formaldehyde [peroxisome] Closed in the default model.

2662. MAR08531
   formaldehyde [cytosol] => formaldehyde [lysosome] Closed in the default model.

2663. Facilitated Diffusion, EC 4.2.1.1
   Pi [cytosol] => Pi [extracellular]
   Evidence: PMID 10938543, 11493685, 12713833, 12747791, 14640555, 17259996, 17504134, 17826101, 7011879, 7672338

2664. Postulated Transport Reaction, EC 2.3.1.86
   palmitoleoyl-CoA [cytosol] => palmitoleoyl-CoA [mitochondria] Closed in the default model.

2665. Utilized Transport
   gamma-linolenoyl-CoA [cytosol] => gamma-linolenoyl-CoA [endoplasmic reticulum]
   Evidence: PMID 10049700, 10574970, 11389679, 11557028, 11564694, 12824232, 12930836, 14574404, 16288981, 911815 Closed in the default model.

2666. Utilized Transport
   dihomo-gamma-linolenoyl-CoA [cytosol] <=> dihomo-gamma-linolenoyl-CoA [endoplasmic reticulum]
   Evidence: PMID 10049700, 10574970, 11389679, 11557028, 11564694, 12824232, 12930836, 14574404, 16288981, 911815

2667. Phosphate Transport In/Out via Na+ Symporter
   1.5 Na+ [extracellular] + Pi [extracellular] <=> 1.5 Na+ [cytosol] + Pi [cytosol]
   Genes: SLC20A1 or SLC20A2
   Evidence: PMID 12759754

2668. Transport of Acetylcarnitine from Peroxisomes to Cytosol
   O-acetylcarnitine [peroxisome] => O-acetylcarnitine [cytosol]
   Genes: SLC25A20
   Evidence: PMID 11257506 Closed in the default model.

2669. O-Acetylcarnintine Transport into Mitochondria via Diffusion, EC 3.1.3.2
   O-acetylcarnitine [cytosol] => O-acetylcarnitine [mitochondria]
   Genes: SLC25A20
   Evidence: PMID 14598172, 977593 Closed in the default model.

2670. Transport of O-Acetylcarnitine
   Na+ [cytosol] + O-acetylcarnitine [cytosol] <=> Na+ [extracellular] + O-acetylcarnitine [extracellular]
   Genes: SLC22A5

2671. Transport of Acetyl Carnitine
   O-acetylcarnitine [extracellular] => O-acetylcarnitine [cytosol] Closed in the default model.

2672. Transport of Dimethylnonanoylcarnitine from Peroxisomes to Cytosol
   4,8-dimethylnonanoylcarnitine [peroxisome] => 4,8-dimethylnonanoylcarnitine [cytosol]
   Genes: SLC25A20 Closed in the default model.

2673. Transport of Docosapentenoylcoa into Peroxisomes.
   (4Z,7Z,10Z,13Z,16Z)-docosapentaenoyl-CoA [cytosol] + ATP [cytosol] + H2O [cytosol] => (4Z,7Z,10Z,13Z,16Z)-docosapentaenoyl-CoA [peroxisome] + ADP [cytosol] + H+ [cytosol] + Pi [cytosol]
   Genes: ABCD1 and ABCD2
   Evidence: PMID 18854420

2674. Transport of 13-Docosenoylcoa into Peroxisomes
   ATP [cytosol] + H2O [cytosol] + 13-Docosenoyl Coenzyme A [cytosol] => ADP [cytosol] + H+ [cytosol] + Pi [cytosol] + 13-Docosenoyl Coenzyme A [peroxisome]
   Genes: ABCD1 and ABCD2
   Evidence: PMID 18854420

2675. Transport of Behenoylcoa into Peroxisomes
   ATP [cytosol] + docosanoyl-CoA [cytosol] + H2O [cytosol] => ADP [cytosol] + docosanoyl-CoA [peroxisome] + H+ [cytosol] + Pi [cytosol]
   Genes: ABCD1 and ABCD2
   Evidence: PMID 18854420

2676. Transport of Nervonylcoa into Peroxisomes
   (15Z)-tetracosenoyl-CoA [cytosol] + ATP [cytosol] + H2O [cytosol] => (15Z)-tetracosenoyl-CoA [peroxisome] + ADP [cytosol] + H+ [cytosol] + Pi [cytosol]
   Genes: ABCD1 and ABCD2
   Evidence: PMID 18854420

2677. Transport of Phytanoylcoa from Cytosol to Peroxisomes.
   ATP [cytosol] + H2O [cytosol] + phytanoyl-CoA [cytosol] => ADP [cytosol] + H+ [cytosol] + phytanoyl-CoA [peroxisome] + Pi [cytosol]
   Genes: ABCD3
   Evidence: PMID 11356164 Closed in the default model.

2678. Transport of Stearidonylcoa into Peroxisomes.
   (6Z,9Z,12Z,15Z)-octadecatetraenoyl-CoA [cytosol] + ATP [cytosol] + H2O [cytosol] => ADP [cytosol] + H+ [cytosol] + Pi [cytosol] + (6Z,9Z,12Z,15Z)-octadecatetraenoyl-CoA [peroxisome]
   Genes: ABCD1

2679. Transport of Alanylalanine by the Apical Pept1 Amino Acid Transporters
   H+ [extracellular] + D-alanyl-D-alanine [extracellular] => H+ [cytosol] + D-alanyl-D-alanine [cytosol]
   Genes: SLC15A1
   Evidence: PMID 7858848, 14965252, 14977407, 10330047 Closed in the default model.

2680. Transport of L-Carnosine by the Apical Pept1 Amino Acid Transporters
   H+ [extracellular] + carnosine [extracellular] => carnosine [cytosol] + H+ [cytosol]
   Genes: SLC15A1
   Evidence: PMID 7858848, 14965252, 14977407, 10330047 Closed in the default model.

2681. Transport of Carnosine
   carnosine [extracellular] <=> carnosine [cytosol]

2682. Transport of Glycyl-Glycine by the Apical Pept1 Amino Acid Transporters
   Glycyl-Glycine [extracellular] => Glycyl-Glycine [cytosol]
   Genes: SLC15A1
   Evidence: PMID 7858848, 14965252, 14977407, 10330047 Closed in the default model.

2683. Hydrolysis of Glycylycine for Uptake
   H2O + Glycyl-Glycine => 2 glycine  (cytosol)
   Genes: CNDP2 or CNDP1
   Evidence: PMID 6993048, 4652039, 4919261, 20178671, 12473676 Closed in the default model.

2684. Transport of Glycylphenylalanine by the Apical Pept1 Amino Acid Transporters
   H+ [extracellular] + Glycyl-Phenylalanine [extracellular] => H+ [cytosol] + Glycyl-Phenylalanine [cytosol]
   Genes: SLC15A1
   Evidence: PMID 7858848, 14965252, 14977407, 10330047 Closed in the default model.

2685. Transport of Glycylsarcosine by the Apical Pept1 Amino Acid Transporters
   H+ [extracellular] + Glycylsarcosine [extracellular] => H+ [cytosol] + Glycylsarcosine [cytosol]
   Genes: SLC15A1
   Evidence: PMID 7858848, 14965252, 14977407, 10330047 Closed in the default model.

2686. Hydrolysis of Glycylsarcosine for Uptake
   H2O + Glycylsarcosine => glycine + sarcosine  (cytosol)
   Genes: TPP1
   Evidence: PMID 6746633, 4778946, 7171621, 3293467 Closed in the default model.

2687. MAR04982
   sarcosine [cytosol] <=> sarcosine [extracellular]
   Evidence: PMID 11004451, 4684694, 5096515, 7388024

2688. MAR08731
   sarcosine [cytosol] <=> sarcosine [mitochondria]

2689. MAR03850
   sarcosine [cytosol] => sarcosine [peroxisome] Closed in the default model.

2690. Transport of L-Histidine by Hpt3 Or Hpt4 Peptide Transporters
   H+ [lysosome] + histidine [lysosome] => H+ [cytosol] + histidine [cytosol]
   Genes: SLC15A3 or SLC15A4
   Evidence: PMID 16289537, 12905028, 17681807

2691. Transport of Leucylglycine by the Apical Pept1 Amino Acid Transporters
   H+ [extracellular] + Leucyl-Glycine [extracellular] => H+ [cytosol] + Leucyl-Glycine [cytosol]
   Genes: SLC15A1
   Evidence: PMID 7858848, 14965252, 14977407, 10330047 Closed in the default model.

2692. Hydrolysis of Leucylglycine
   H2O + Leucyl-Glycine => glycine + leucine  (cytosol) Closed in the default model.

2693. Efflux of Alpha-Tocopherol into the Lyphatics in Chylomicrons
   alpha-tocopherol [cytosol] + ATP [cytosol] + H2O [cytosol] => ADP [cytosol] + alpha-tocopherol [extracellular] + H+ [cytosol] + Pi [cytosol]
   Genes: ABCA1
   Evidence: PMID 15213020, 17320165 Closed in the default model.

2694. Transport of 3Aib_D into Mitochondria
   D-3-amino-isobutanoate [cytosol] <=> D-3-amino-isobutanoate [mitochondria]

2695. Diffusion of S-Adenosyl-L-Homocysteine
   SAH [mitochondria] <=> SAH [cytosol]
   Evidence: PMID 8283303

2696. Transport of Q10
   ubiquinone [extracellular] <=> ubiquinone [cytosol]

2697. Transport of dATP into Mitochondria
   dATP [cytosol] => dATP [mitochondria]
   Evidence: PMID 16816105, 17403938 Closed in the default model.

2698. Transport of dCTP into Mitochondria
   dCTP [cytosol] => dCTP [mitochondria]
   Evidence: PMID 16816105, 17403938 Closed in the default model.

2699. Transport of dGTP into Mitochondria
   dGTP [cytosol] => dGTP [mitochondria]
   Evidence: PMID 16816105, 17403938 Closed in the default model.

2700. Transport of Dihydroxyacetone Phosphate into Cytosol
   DHAP [mitochondria] => DHAP [cytosol] Closed in the default model.

2701. MAR04393
   DHAP [cytosol] => DHAP [peroxisome]
   Evidence: PMID 17045662 Closed in the default model.

2702. Transport of Dihydroxyacetone Phosphate
   DHAP [extracellular] <=> DHAP [cytosol]

2703. Transport of dTTP into Mitochondria
   dTTP [cytosol] => dTTP [mitochondria]
   Evidence: PMID 16816105, 17403938 Closed in the default model.

2704. Acid Phosphatase (FMN), Extracellular
   H2O + FMN => Pi + riboflavin  (extracellular)
   Genes: ACP1 or ALPI

2705. MAR06505
   riboflavin [cytosol] <=> riboflavin [extracellular]

2706. MAR08730
   ATP [cytosol] + H2O [cytosol] + riboflavin [extracellular] => ADP [cytosol] + H+ [cytosol] + Pi [cytosol] + riboflavin [cytosol]
   Genes: SLC52A3 Closed in the default model.

2707. Secretion of Riboflavin
   ATP [cytosol] + H2O [cytosol] + riboflavin [cytosol] => ADP [cytosol] + H+ [cytosol] + Pi [cytosol] + riboflavin [extracellular]
   Genes: SLC52A1 or SLC52A2
   Evidence: PMID 21854757, 20463145 Closed in the default model.

2708. K Transport
   H+ [cytosol] + K+ [extracellular] => H+ [extracellular] + K+ [cytosol] Closed in the default model.

2709. Transport of NAD into Mitochondria
   NAD+ [cytosol] => NAD+ [mitochondria] Closed in the default model.

2710. (R)-Pantetheine Amidohydrolase
   H2O + pantetheine => pantothenate + cysteamine  (extracellular) Closed in the default model.

2711. Cysteamine:Oxygen Oxidoreductase, Extracellular
   O2 + cysteamine => H+ + hypotaurine  (extracellular) Closed in the default model.

2712. MAR04721
   Na+ [extracellular] + pantothenate [extracellular] => Na+ [cytosol] + pantothenate [cytosol]
   Genes: SLC5A6
   Evidence: PMID 10334869, 12603856, 17024033, 9516450

2713. Release of Pantothenate
   pantothenate [cytosol] => pantothenate [extracellular]
   Evidence: PMID 21749321

2714. MAR08930
   ATP [cytosol] + H2O [cytosol] + 2 Na+ [extracellular] + pantothenate [extracellular] => ADP [cytosol] + H+ [cytosol] + 2 Na+ [cytosol] + pantothenate [cytosol] + Pi [cytosol]
   Genes: SLC5A6

2715. MAR09607
   2 Na+ [extracellular] + pantothenate [extracellular] => 2 Na+ [cytosol] + pantothenate [cytosol]
   Genes: SLC5A6

2716. Pantothenate Sodium Symporter Ii
   ATP [cytosol] + H2O [cytosol] + Na+ [extracellular] + pantothenate [extracellular] => ADP [cytosol] + H+ [cytosol] + Na+ [cytosol] + pantothenate [cytosol] + Pi [cytosol]
   Genes: SLC5A6
   Evidence: PMID 10329687, 10334869, 12646417, 15561972, 9516450

2717. Transport of (R)-Pantothenate
   pantothenate [extracellular] => pantothenate [cytosol] Closed in the default model.

2718. Diphopshate Transporter, Mitochondrial
   PPi [cytosol] <=> PPi [mitochondria]

2719. Phosphopantetheine Adenylyltransferase, Extracellular
   ATP + H+ + phosphopantetheine => PPi + dephospho-CoA  (extracellular) Closed in the default model.

2720. Transport of Ubiquinol into Lymph
   ubiquinol [cytosol] <=> ubiquinol [extracellular]
   Evidence: PMID 17482886

2721. Secretion of Sulfocysteine into Extracellular Space
   S-Sulfo-L-Cysteine [cytosol] => S-Sulfo-L-Cysteine [extracellular]
   Evidence: PMID 2621485 Closed in the default model.

2722. Transport of Ubiquinol into Cytosol
   ubiquinol [mitochondria] <=> ubiquinol [cytosol]

2723. Transport of Ubiquinone into Mitochondria
   ubiquinone [cytosol] <=> ubiquinone [mitochondria]

2724. Transport of 3- (4-Hydroxyphenyl)Pyruvate
   4-hydroxyphenylpyruvate [extracellular] <=> 4-hydroxyphenylpyruvate [cytosol]

2725. MAR06781
   4-hydroxyphenylpyruvate [cytosol] + H+ [cytosol] => 4-hydroxyphenylpyruvate [mitochondria] + H+ [mitochondria] Closed in the default model.

2726. Transport of 3-Methyl-2-Oxobutanoate
   3-methyl-2-oxobutyrate [extracellular] <=> 3-methyl-2-oxobutyrate [cytosol]

2727. MAR03746
   3-methyl-2-oxobutyrate [cytosol] => 3-methyl-2-oxobutyrate [mitochondria] Closed in the default model.

2728. 3-Methyl-2-Oxobutanoate Mitochondrial Transport via Proton Symport
   3-methyl-2-oxobutyrate [cytosol] + H+ [cytosol] => 3-methyl-2-oxobutyrate [mitochondria] + H+ [mitochondria]
   Evidence: PMID 8428987

2729. Transport of 3-Methyl-2-Oxopentanoate
   2-oxo-3-methylvalerate [extracellular] <=> 2-oxo-3-methylvalerate [cytosol]

2730. MAR08093
   2-oxo-3-methylvalerate [cytosol] + H+ [cytosol] => 2-oxo-3-methylvalerate [mitochondria] + H+ [mitochondria]

2731. Transport of 4-Methyl-2-Oxopentanoate
   4-methyl-2-oxopentanoate [extracellular] <=> 4-methyl-2-oxopentanoate [cytosol]

2732. MAR08099
   4-methyl-2-oxopentanoate [cytosol] + H+ [cytosol] => 4-methyl-2-oxopentanoate [mitochondria] + H+ [mitochondria]

2733. Transport of 5-S-Methyl-5-Thioadenosine
   5-methylthioadenosine [extracellular] <=> 5-methylthioadenosine [cytosol]

2734. Transport of 5-Oxoprolinate
   2 Na+ [extracellular] + 5-oxoproline [extracellular] <=> 5-oxoproline [cytosol] + 2 Na+ [cytosol]

2735. Transport of S-Adenosyl-L-Homocysteine
   SAH [extracellular] => SAH [cytosol] Closed in the default model.

2736. Transport of 5-Amino-1- (5-Phospho-D-Ribosyl)Imidazole-4-Carboxamide, EC 1.1.1.44
   AICAR [extracellular] => AICAR [cytosol] Closed in the default model.

2737. Transport of Anthranilate
   anthranilate [extracellular] <=> anthranilate [cytosol]

2738. Transport of N-Carbamoyl-L-Aspartate
   N-carbamoyl-L-aspartate [extracellular] <=> N-carbamoyl-L-aspartate [cytosol]

2739. Transport of Glyceraldehyde
   Na+ [extracellular] + glyceraldehyde [extracellular] <=> glyceraldehyde [cytosol] + Na+ [cytosol]

2740. Transport of 3-Ureidopropionate
   H+ [extracellular] + 3-ureidopropionate [extracellular] => 3-ureidopropionate [cytosol] + H+ [cytosol] Closed in the default model.

2741. Transport of 3-Ureidopropionate
   3-ureidopropionate [extracellular] => 3-ureidopropionate [cytosol] Closed in the default model.

2742. Transport of Kynurenic Acid
   4-hydroxy-2-quinolinecarboxylic acid [extracellular] => 4-hydroxy-2-quinolinecarboxylic acid [cytosol] Closed in the default model.

2743. Transport of 3-Hydroxyanthranilate
   3-hydroxyanthranilate [extracellular] <=> 3-hydroxyanthranilate [cytosol]

2744. Transport of 2-Phospho-D-Glycerate
   2-phospho-D-glycerate [extracellular] <=> 2-phospho-D-glycerate [cytosol]

2745. Transport of Choline Phosphate
   phosphocholine [extracellular] <=> phosphocholine [cytosol]

2746. MAR08244
   phosphocholine [cytosol] => phosphocholine [lysosome] Closed in the default model.

2747. MAR08243
   phosphocholine [cytosol] => phosphocholine [Golgi apparatus] Closed in the default model.

2748. Choline Phosphate Intracellular Transport
   phosphocholine [cytosol] => phosphocholine [nucleus] Closed in the default model.

2749. Transport of Cystine
   L-cystathionine [extracellular] <=> L-cystathionine [cytosol]

2750. Transport of dCMP
   dCMP [extracellular] => dCMP [cytosol] Closed in the default model.

2751. DCMPtm
   dCMP [mitochondria] <=> dCMP [cytosol]

2752. Transport of Dimethylglycine
   dimethylglycine [extracellular] <=> dimethylglycine [cytosol]

2753. MAR08438
   dimethylglycine [cytosol] => dimethylglycine [mitochondria] Closed in the default model.

2754. Transport of Fumarate
   fumarate [extracellular] <=> fumarate [cytosol]

2755. MAR03971
   fumarate [cytosol] + Pi [mitochondria] => fumarate [mitochondria] + Pi [cytosol]
   Genes: SLC25A10 Closed in the default model.

2756. MAR06521
   fumarate [cytosol] + thiosulfate [mitochondria] => fumarate [mitochondria] + thiosulfate [cytosol]
   Genes: SLC25A10 Closed in the default model.

2757. MAR08741
   fumarate [cytosol] + sulfite [mitochondria] => fumarate [mitochondria] + sulfite [cytosol]
   Genes: SLC25A10 Closed in the default model.

2758. MAR08742
   fumarate [cytosol] + sulfate [mitochondria] => fumarate [mitochondria] + sulfate [cytosol]
   Genes: SLC25A10 Closed in the default model.

2759. Transport of Glycerophosphocholine
   sn-glycerol-3-PC [extracellular] <=> sn-glycerol-3-PC [cytosol]

2760. Transport of D-Glucuronate
   glucuronate [extracellular] <=> glucuronate [cytosol]

2761. MAR08887
   glucuronate [cytosol] + H+ [cytosol] <=> glucuronate [lysosome] + H+ [lysosome]
   Genes: SLC17A5

2762. MAR08886
   glucuronate [cytosol] => glucuronate [endoplasmic reticulum] Closed in the default model.

2763. Transport of Xanthine
   xanthine [extracellular] <=> xanthine [cytosol]

2764. MAR04647
   xanthine [cytosol] => xanthine [peroxisome] Closed in the default model.

2765. Transport of XMP
   xanthosine-5-phosphate [extracellular] => xanthosine-5-phosphate [cytosol] Closed in the default model.

2766. Transport of Xanthosine
   xanthosine [extracellular] <=> xanthosine [cytosol]

2767. Transport of 3-Phospho-D-Glycerate
   3-phospho-D-glycerate [extracellular] <=> 3-phospho-D-glycerate [cytosol]

2768. MAR04367
   3-phospho-D-glycerate [cytosol] => 3-phospho-D-glycerate [mitochondria]
   Evidence: PMID 4358819 Closed in the default model.

2769. Transport of UDP-Glucuronate
   UDP-glucuronate [extracellular] <=> UDP-glucuronate [cytosol]

2770. MAR07568, EC 2.4.1.212
   UDP-glucuronate [cytosol] + UDP-N-acetylglucosamine [cytosol] => 2 H+ [cytosol] + hyaluronan biosynthesis, precursor 1 [extracellular] + 2 UDP [cytosol]
   Genes: HAS3 or HAS1 or HAS2 Closed in the default model.

2771. MAR07569, EC 2.4.1.212
   hyaluronan biosynthesis, precursor 1 [extracellular] + UDP-glucuronate [cytosol] + UDP-N-acetylglucosamine [cytosol] => 2 H+ [cytosol] + hyaluronate [extracellular] + 2 UDP [cytosol]
   Genes: HAS3 or HAS1 or HAS2 Closed in the default model.

2772. MAR07570
   hyaluronate [extracellular] => hyaluronate [lysosome]

2773. MAR04123
   UDP-glucuronate [cytosol] => UDP-glucuronate [endoplasmic reticulum]
   Evidence: PMID 16611737, 18307097 Closed in the default model.

2774. Transport of IMP
   IMP [extracellular] <=> IMP [cytosol]

2775. Transport of Glycerophosphoric Acid
   sn-glycerol-3-phosphate [extracellular] <=> sn-glycerol-3-phosphate [cytosol]

2776. MAR06389
   Pi [mitochondria] + sn-glycerol-3-phosphate [cytosol] => Pi [cytosol] + sn-glycerol-3-phosphate [mitochondria]
   Genes: SLC37A1
   Evidence: PMID 12811562

2777. MAR08891
   sn-glycerol-3-phosphate [cytosol] => sn-glycerol-3-phosphate [mitochondria] Closed in the default model.

2778. MAR05414
   sn-glycerol-3-phosphate [cytosol] => sn-glycerol-3-phosphate [peroxisome]
   Evidence: PMID 17045662 Closed in the default model.

2779. Formation of Glycerol-3-Phosphate, EC 3.1.1.4
   Glycerol 2-Phosphate <=> sn-glycerol-3-phosphate  (cytosol)
   Evidence: PMID 182119, 3829393

2780. Transport of Nicotinate D-Ribonucleotide
   nicotinate ribonucleotide [extracellular] => nicotinate ribonucleotide [cytosol] Closed in the default model.

2781. MAR04275
   nicotinate ribonucleotide [cytosol] => nicotinate ribonucleotide [nucleus] Closed in the default model.

2782. Transport of Orotidylic Acid
   orotidine-5-phosphate [extracellular] => orotidine-5-phosphate [cytosol] Closed in the default model.

2783. Heme Transport by ABCg2
   ATP [cytosol] + H2O [cytosol] + heme [cytosol] => ADP [cytosol] + H+ [cytosol] + heme [extracellular] + Pi [cytosol]
   Genes: ABCG2 Closed in the default model.

2784. Transport of L-Arginosuccinic Acid
   argininosuccinate [cytosol] => argininosuccinate [extracellular]

2785. Transport of Azelaic Acid (C08261, Azelate), Extracellular
   azelaic acid [cytosol] <=> azelaic acid [extracellular]

2786. Secretion of 3-Methyl-Thio-Propionate, EC 3.1.1.3
   3-Methyl-Thio-Propionate [cytosol] => 3-Methyl-Thio-Propionate [extracellular]
   Evidence: PMID 3899101, 3085650, 1770796, 3689352 Closed in the default model.

2787. Transport of Phenyl Lactate, EC 3.1.1.4
   H+ [cytosol] + Phenyllactate [cytosol] => H+ [extracellular] + Phenyllactate [extracellular] Closed in the default model.

2788. Transport of 21-Hydroxypregnenolone, Active Transport, EC 3.1.1.4
   21-hydroxypregnenolone [cytosol] + ATP [cytosol] + H2O [cytosol] => ADP [cytosol] + H+ [cytosol] + Pi [cytosol] + 21-hydroxypregnenolone [extracellular] Closed in the default model.

2789. Transport of 21-Hydroxypregnenolone, Diffusion, EC 3.1.1.4
   21-hydroxypregnenolone [cytosol] <=> 21-hydroxypregnenolone [extracellular]

2790. Transport of 3- (4-Hydroxyphenyl)Lactate, EC 3.1.1.4
   4-hydroxyphenyllactate [cytosol] + H+ [cytosol] <=> H+ [extracellular] + 4-hydroxyphenyllactate [extracellular]

2791. Transport of 3- (3-Hydroxy-Phenyl)Propionate Hydroxy Derivative Glucuronide into Urine, EC 3.1.1.4
   3-(3-Hydroxy-Phenyl)Propionate Hydroxy Derivative Glucuronide [cytosol] <=> 3-(3-Hydroxy-Phenyl)Propionate Hydroxy Derivative Glucuronide [extracellular]
   Evidence: PMID 11375750

2792. Transpot of 3-Hydroxypropionate, EC 3.1.1.4
   hydracrylate [cytosol] <=> hydracrylate [extracellular]

2793. Transport of 3-Methoxytyramine, Diffusion, EC 3.1.1.4
   3-methoxytyramine [cytosol] => 3-methoxytyramine [extracellular] Closed in the default model.

2794. Transport of 3-Ureidoisobutyrate, Diffusion, EC 3.1.1.4
   3-ureidoisobutyrate [cytosol] => 3-ureidoisobutyrate [extracellular] Closed in the default model.

2795. Diffusion of 4-Acetamidobutanoate, EC 3.1.1.4
   4-acetamidobutanoate [extracellular] <=> 4-acetamidobutanoate [cytosol]

2796. Transport of 4- (Trimethylammonio)Butanoate, Sodium Symport, EC 3.1.1.4
   gamma-butyrobetaine [cytosol] + Na+ [cytosol] <=> Na+ [extracellular] + gamma-butyrobetaine [extracellular]

2797. Transport of 4- (Trimethylammonio)Butanoate, Proton Symport, EC 3.1.1.4
   gamma-butyrobetaine [cytosol] + H+ [cytosol] => H+ [extracellular] + gamma-butyrobetaine [extracellular] Closed in the default model.

2798. Transport of 5, 6-Dihydrouracil, Sodium Symport, EC 3.1.1.4
   5,6-Dihydrouracil [cytosol] + Na+ [cytosol] <=> Na+ [extracellular] + 5,6-Dihydrouracil [extracellular]

2799. Transport of 5, 6-Dihydrouracil, Diffusion, EC 3.1.1.4
   5,6-Dihydrouracil [cytosol] => 5,6-Dihydrouracil [extracellular] Closed in the default model.

2800. Transport of 5(S)-HPETE, Active Transport, EC 3.1.1.4
   5(S)-HPETE [cytosol] + ATP [cytosol] + H2O [cytosol] => ADP [cytosol] + H+ [cytosol] + Pi [cytosol] + 5(S)-HPETE [extracellular]
   Evidence: PMID 9831619, 5555776, 23104810 Closed in the default model.

2801. Transport of 5(S)-HPETE, Diffusion, EC 3.1.1.4
   5(S)-HPETE [cytosol] <=> 5(S)-HPETE [extracellular]

2802. D-Arabitol Transport via Diffusion, EC 3.1.1.4
   D-Arabitol [extracellular] => D-Arabitol [cytosol] Closed in the default model.

2803. D-Arabitol Transport in via Proton Symporter, EC 3.1.1.4
   H+ [extracellular] + D-Arabitol [extracellular] <=> H+ [cytosol] + D-Arabitol [cytosol]

2804. Transport of N-Acetyl-L-Glutamate, Diffusion, EC 3.1.1.4
   N-acetyl-L-glutamate [cytosol] => N-acetyl-L-glutamate [extracellular] Closed in the default model.

2805. Intra-Cellular Transport of Acetyl-Glycine, EC 3.1.1.4
   Acetyl-Glycine [mitochondria] <=> Acetyl-Glycine [cytosol]
   Evidence: PMID 24816252

2806. Extracellular Transport of Acetyl-Glycine, EC 3.1.1.4
   Acetyl-Glycine [cytosol] <=> Acetyl-Glycine [extracellular]
   Evidence: PMID 24816252

2807. Intracellular Transport of Acetyl-Lysine, EC 3.1.1.4
   Acetyl-L-Lysine [mitochondria] => Acetyl-L-Lysine [cytosol] Closed in the default model.

2808. Transport of Acetyl-Lysine, Extracellular, EC 3.1.1.4
   Acetyl-L-Lysine [cytosol] => Acetyl-L-Lysine [extracellular] Closed in the default model.

2809. Diffusion of N(2)-Acetyl-L-Ornithine, EC 3.1.1.4
   N-acetylornithine [cytosol] <=> N-acetylornithine [extracellular]

2810. Intra-Cellular Transport of Acetyl-Threonine, EC 3.1.1.4
   Acetyl-Threonine [mitochondria] => Acetyl-Threonine [cytosol]
   Evidence: PMID 24816252 Closed in the default model.

2811. Extracellular Transport of Acetyl-Threonine, EC 3.1.1.4
   Acetyl-Threonine [cytosol] => Acetyl-Threonine [extracellular]
   Evidence: PMID 24816252 Closed in the default model.

2812. Transport of Adipic Acid, Diffusion, EC 3.1.1.4
   Adipic Acid [cytosol] <=> Adipic Acid [extracellular]
   Evidence: PMID 20086080, 16829065, 19801636, 10446294

2813. Secretion of 2-Hydroxyadipic Acid, EC 3.1.1.4
   2-Hydroxyadipic Acid [cytosol] => 2-Hydroxyadipic Acid [extracellular] Closed in the default model.

2814. Transport of Allantoin, EC 3.1.1.4
   allantoin [cytosol] <=> allantoin [extracellular]

2815. Transport of S-Adenosyl-L-Methionine, Paracellular Transport, EC 3.1.1.4
   SAM [cytosol] <=> SAM [extracellular]
   Evidence: PMID 15901349

2816. Secretion of 19-Hydroxyandrost-4-Ene-3, 17-Dione, EC 3.1.2.2
   19-Hydroxyandrost-4-Ene-3,17-Dione [cytosol] => 19-Hydroxyandrost-4-Ene-3,17-Dione [extracellular] Closed in the default model.

2817. Transport of Biliverdin, EC 3.1.2.2
   biliverdin [cytosol] + Na+ [cytosol] => Na+ [extracellular] + biliverdin [extracellular] Closed in the default model.

2818. (S)-2-Aminobutanoate, EC 3.1.2.2
   (S)-2-aminobutanoate [cytosol] <=> (S)-2-aminobutanoate [extracellular]

2819. Transport of N-Acetylmethionine, Extracellular, EC 3.1.4.2
   Na+ [cytosol] + N-acetylmethionine [cytosol] => Na+ [extracellular] + N-acetylmethionine [extracellular]
   Genes: SLC13A3
   Evidence: PMID 15337171, 21554324 Closed in the default model.

2820. Transport of N-Acetylmethionine, Intracellular, EC 3.5.1.17
   N-acetylmethionine [cytosol] => N-acetylmethionine [mitochondria]
   Evidence: PMID 15337171, 21554324 Closed in the default model.

2821. Transport of Lithocholate, Intracellular
   lithocholate [endoplasmic reticulum] => lithocholate [cytosol] Closed in the default model.

2822. Transport of Lithocholate, Intracellular
   lithocholate [peroxisome] => lithocholate [cytosol] Closed in the default model.

2823. Transport of Deoxycholate
   3alpha,12alpha-dihydroxy-5beta-cholanate [cytosol] + ATP [cytosol] + H2O [cytosol] => ADP [cytosol] + H+ [cytosol] + Pi [cytosol] + 3alpha,12alpha-dihydroxy-5beta-cholanate [extracellular]
   Genes: ABCB11 or ABCC3 or ABCC11

2824. Transport of 13(S)-HPODE, Active
   13(S)-HPODE [cytosol] + ATP [cytosol] + H2O [cytosol] => ADP [cytosol] + H+ [cytosol] + Pi [cytosol] + 13(S)-HPODE [extracellular]
   Evidence: PMID 9831619, 5555776, 23104810 Closed in the default model.

2825. Transport of 13(S)-HPODE, Diffusion
   13(S)-HPODE [cytosol] <=> 13(S)-HPODE [extracellular]

2826. Transport of 5(S)-HETE, Active Transport
   5(S)-HETE [cytosol] + ATP [cytosol] + H2O [cytosol] => ADP [cytosol] + H+ [cytosol] + Pi [cytosol] + 5(S)-HETE [extracellular]
   Evidence: PMID 9831619, 5555776, 23104810 Closed in the default model.

2827. Transport of 5(S)-HETE, Diffusion
   5(S)-HETE [cytosol] <=> 5(S)-HETE [extracellular]

2828. Transport of Taurodeoxycholate
   ATP [cytosol] + H2O [cytosol] + taurodeoxycholate [cytosol] => ADP [cytosol] + H+ [cytosol] + Pi [cytosol] + taurodeoxycholate [extracellular]
   Genes: ABCB11 or ABCC3 or ABCC11